One subsystem of filtered-Reactions.tbl (DriesClose/Validation-PaRMMoSaHN), a genome-scale metabolic model of an organism or community that the file does not name: 4 reactions and 1 gene.

1. D-glucose-6-phosphate aldose-ketose-isomerase, EC 5.3.1.9
   D-glucose-6-phosphate <-> D-fructose-6-phosphate  (cytosol)
   Genes: NOEMGP_13320
   KEGG R00771; MetaNetX MNXR106678

2. beta-D-Glucose 6-phosphate ketol-isomerase, EC 5.3.1.9
   beta-D-Glucose 6-phosphate <-> D-fructose-6-phosphate  (cytosol)
   Genes: NOEMGP_13320

3. alpha-D-Glucose 6-phosphate ketol-isomerase, EC 5.3.1.9
   D-glucose-6-phosphate <-> beta-D-Glucose 6-phosphate  (cytosol)
   Genes: NOEMGP_13320

4. alpha-D-Glucose 6-phosphate ketol-isomerase, EC 5.3.1.9
   6-O-phosphonato-alpha-D-glucopyranose <-> 6-O-phosphonato-beta-D-fructofuranose  (cytosol)
   Genes: NOEMGP_13320

Subsystem: D-sorbitol biosynthesis I